Pyrimidine catabolism in Enterococcus faecalis RMC65
Subsystem of AGORA2 Enterococcus faecalis RMC65, a genome-scale metabolic model of Enterococcus faecalis RMC65, version 2.01. It holds 16 reactions and 13 genes.

1. Cytosine Deaminase, EC 3.5.4.1
   cytosine + Water + proton → Ammonium + uracil  (cytosol)
   Genes: WOM_RS05070 or WOM_RS05015 or WOM_RS08340 or WOM_RS08335

2. Pyrimidine-Nucleoside Phosphorylase (Uracil), EC 2.4.2.2, 2.4.2.3
   hydrogenphosphate + Uridine ⇌ alpha-D-Ribose 1-phosphate + uracil  (cytosol)
   Genes: WOM_RS04240

3. pyrimidine nucleoside phosphorylase cytosine, EC 2.4.2.2
   cytosine + alpha-D-Ribose 1-phosphate ⇌ Cytidine + hydrogenphosphate  (cytosol)
   Genes: WOM_RS04240

4. Cytidine Deaminase, EC 3.5.4.5
   Cytidine + Water + proton → Ammonium + Uridine  (cytosol)
   Genes: WOM_RS04250

5. DCMP Deaminase, EC 3.5.4.12
   dCMP + Water + proton ⇌ dUMP + Ammonium  (cytosol)
   Genes: WOM_RS13555

6. 5-Nucleotidase (dUMP), EC 3.1.3.5, 3.1.3.89
   dUMP + Water → Deoxyuridine + hydrogenphosphate  (cytosol)
   Genes: WOM_RS03870

7. NAD dependent dihydoorotic acid dehydrogenase
   (S)-dihydroorotate + Nicotinamide adenine dinucleotide → proton + Nicotinamide adenine dinucleotide - reduced + Orotate  (cytosol)
   Genes: 1169308.3.1556_11.peg or 1169308.3.1557_10.peg or 1169308.3.2069_10.peg

8. Dihydropyrimidinase (5, 6-Dihydrouracil), EC 3.5.2.2
   5,6-dihydrouracil + Water → N-carbamoyl-beta-alaninate + proton  (cytosol)
   Genes: WOM_RS13950

9. Dihydropyrimidinase (Dihydrothymine), EC 3.5.2.2
   5,6-dihydrothymine + Water → 3-Ureidoisobutyrate + proton  (cytosol)
   Genes: WOM_RS13950

10. DUTP Diphosphatase, EC 3.6.1.-, 3.6.1.23, 3.6.1.9
   dUTP + Water → dUMP + proton + Diphosphate  (cytosol)
   Genes: WOM_RS03780

11. 5-Methylcytosine aminohydrolase, EC 3.5.4.1
   5-Methylcytosine + Water + proton → Ammonium + Thymine  (cytosol)
   Genes: WOM_RS05015 or WOM_RS05070 or WOM_RS08335 or WOM_RS08340

12. 5-Nucleotidase (UMP), EC 3.1.3.5
   Water + UMP → hydrogenphosphate + Uridine  (cytosol)
   Genes: WOM_RS03870

13. 5-Nucleotidase (dCMP), EC 3.1.3.5, 3.1.3.89
   dCMP + Water → Deoxycytidine + hydrogenphosphate  (cytosol)
   Genes: WOM_RS03870

14. Deoxycytidine Deaminase, EC 3.5.4.5
   Deoxycytidine + Water + proton → Deoxyuridine + Ammonium  (cytosol)
   Genes: WOM_RS04250

15. 5-Nucleotidase (CMP), EC 3.1.3.5, 3.1.3.91
   CMP + Water → Cytidine + hydrogenphosphate  (cytosol)
   Genes: WOM_RS03870

16. 5-Nucleotidase (dTMP), EC 3.1.3.35, 3.1.3.5, 3.1.3.89
   dTMP + Water → hydrogenphosphate + Thymidine  (cytosol)
   Genes: WOM_RS03870